# Cardiolipin Biosynthesis CL(a-13:0/i-16:0/i-21:0/i-21:0) (SMP0046829, PW047735)

Organism: Homo sapiens
Category: Disease

## Summary
Cardiolipin (CL) is an important component of the inner mitochondrial membrane where it constitutes about 20% of the total lipid composition. It is essential for the optimal function of numerous enzymes that are involved in mitochondrial energy metabolism. (Wikipedia) Cardiolipin biosynthesis occurs mainly in the mitochondria, but there also exists an alternative synthesis route for CDP-diacylglycerol that takes place in the endoplasmic reticulum. This second route may supplement this pathway. All membrane-localized enzymes are coloured dark green in the image. First, dihydroxyacetone phosphate (or glycerone phosphate) from glycolysis is used by the cytosolic enzyme glycerol-3-phosphate dehydrogenase [NAD(+)] to synthesize sn-glycerol 3-phosphate. Second, the mitochondrial outer membrane enzyme glycerol-3-phosphate acyltransferase esterifies an acyl-group to the sn-1 position of sn-glycerol 3-phosphate to form 1-acyl-sn-glycerol 3-phosphate (lysophosphatidic acid or LPA). Third, the enzyme 1-acyl-sn-glycerol-3-phosphate acyltransferase converts LPA into phosphatidic acid (PA or 1,2-diacyl-sn-glycerol 3-phosphate) by esterifying an acyl-group to the sn-2 position of the glycerol backbone. PA is then transferred to the inner mitochondrial membrane to continue cardiolipin synthesis. Fourth, magnesium-dependent phosphatidate cytidylyltransferase catalyzes the conversion of PA into CDP-diacylglycerol. Fifth, CDP-diacylglycerol--glycerol-3-phosphate 3-phosphatidyltransferase synthesizes phosphatidylglycerophosphate (PGP). Sixth, phosphatidylglycerophosphatase and protein-tyrosine phosphatase dephosphorylates PGP to form phosphatidylglycerol (PG). Last, cardiolipin synthase catalyzes the synthesis of cardiolipin by transferring a phosphatidyl group from a second CDP-diacylglycerol to PG. It requires a divalent metal cation cofactor. Newly synthesized cardiolipins undergo remodeling, a process carried out by the enzyme tafazzin. A mutated tafazzin gene disrupts this post-synthetic remodeling and causes Barth syndrome (BTHS), an X-linked human disease (PMID: 16973164). BTHS patients seem to lack acyl specificity and consequently, many potential cardiolipin species can exist (PMID: 16226238).

## Reactions
1. NADH + Dihydroxyacetone phosphate + Hydrogen Ion => NAD + Glycerol 3-phosphate; enzyme: Glycerol-3-phosphate dehydrogenase [NAD(+)], cytoplasmic (GPD1)
2. Anteisotridecanoyl-CoA + Glycerol 3-phosphate => Coenzyme A + LPA(a-13:0/0:0); enzyme: Glycerol-3-phosphate acyltransferase 1, mitochondrial (GPAM)
3. Isohexadecanoyl-CoA + LPA(a-13:0/0:0) => Coenzyme A + PA(a-13:0/i-16:0); enzyme: 1-acyl-sn-glycerol-3-phosphate acyltransferase epsilon (AGPAT5)
4. Cytidine triphosphate + PA(a-13:0/i-16:0) => CDP-DG(a-13:0/i-16:0) + Pyrophosphate; enzyme: Phosphatidate cytidylyltransferase 2 (CDS2); EC 2.7.7.41
5. CDP-DG(a-13:0/i-16:0) + Glycerol 3-phosphate => Cytidine monophosphate + PGP(a-13:0/i-16:0); enzyme: CDP-diacylglycerol--glycerol-3-phosphate 3-phosphatidyltransferase, mitochondrial (PGS1); EC 2.7.8.5
6. Water + PGP(a-13:0/i-16:0) => Phosphate + PG(a-13:0/i-16:0); enzyme: Phosphatidylglycerophosphatase and protein-tyrosine phosphatase 1 (PTPMT1)
7. CDP-DG(i-21:0/i-21:0) + PG(a-13:0/i-16:0) => Cytidine monophosphate + CL(a-13:0/i-16:0/i-21:0/i-21:0); enzyme: Cardiolipin synthase (CRLS1)

## Linked pathways
Glycolysis via Dihydroxyacetone phosphate

## Proteins
Phosphatidate cytidylyltransferase 2 (CDS2, O95674); Cardiolipin synthase (CRLS1, Q9UJA2); CDP-diacylglycerol--glycerol-3-phosphate 3-phosphatidyltransferase, mitochondrial (PGS1, Q32NB8); Glycerol-3-phosphate acyltransferase 1, mitochondrial (GPAM, Q9HCL2); Glycerol-3-phosphate dehydrogenase [NAD(+)], cytoplasmic (GPD1, P21695); Phosphatidylglycerophosphatase and protein-tyrosine phosphatase 1 (PTPMT1, Q8WUK0); 1-acyl-sn-glycerol-3-phosphate acyltransferase epsilon (AGPAT5, Q9NUQ2)

## Metabolites
Anteisotridecanoyl-CoA; CDP-DG(a-13:0/i-16:0); CDP-DG(i-21:0/i-21:0); CL(a-13:0/i-16:0/i-21:0/i-21:0); Coenzyme A; Cytidine monophosphate; Cytidine triphosphate; Dihydroxyacetone phosphate; Glycerol 3-phosphate; Hydrogen Ion; Isohexadecanoyl-CoA; LPA(a-13:0/0:0); NAD; NADH; PA(a-13:0/i-16:0); PG(a-13:0/i-16:0); PGP(a-13:0/i-16:0); Phosphate; Pyrophosphate; Water

## References
PMID 16678169, PMID 21173190, PMID 22409430, PMID 18238778, PMID 16460752, PMID 24549054, PMID 7772607, PMID 14702039, PMID 17974005